One subsystem of Lactobacillus delbrueckii subsp. indicus strain JCM 15610 (Tjmoutinho/Lactobacillus), a genome-scale metabolic model of Lactobacillus delbrueckii subsp. indicus: 5 reactions and 2 genes.
The model file names no subsystems; reactions are grouped by the subsystem or pathway that their identifiers have in BiGG, VMH, KEGG or MetaCyc, so a group may be only a fragment of its pathway.

1. 5-Hydroxykynurenamine decarboxy-lyase, EC 4.1.1.28
   CO2 + 5-Hydroxykynurenamine ⇌ H+ + 5-Hydroxykynurenine  (cytosol)
   Genes: 249265_._3_._peg_._475

2. L-Tryptophan decarboxy-lyase, EC 4.1.1.105, 4.1.1.28
   L-Tryptophan + H+ → CO2 + Tryptamine  (cytosol)
   Genes: 249265_._3_._peg_._475

3. rxn03366, EC 1.2.1.-
   H2O + NADP + 5-(2'-Formylethyl)-4,6-dihydroxypicolinate ⇌ NADPH + 2 H+ + 5-(2'-Carboxyethyl)-4,6-dihydroxypicolinate  (cytosol)
   Genes: 249265_._3_._peg_._1210

4. rxn03365, EC 1.2.1.-
   H2O + NAD + 5-(2'-Formylethyl)-4,6-dihydroxypicolinate ⇌ NADH + 2 H+ + 5-(2'-Carboxyethyl)-4,6-dihydroxypicolinate  (cytosol)
   Genes: 249265_._3_._peg_._1210

5. 5-Hydroxy-L-tryptophan decarboxy-lyase, EC 4.1.1.28
   H+ + 5-Hydroxy-L-tryptophan ⇌ CO2 + Serotonin  (cytosol)
   Genes: 249265_._3_._peg_._475

Subsystem: Tryptophan metabolism